Violacein biosynthesis, tryptophan => violacein in an organism or community that the file does not name
Subsystem of kegg_model (ArnaudBelcour/kegg2bipartitegraph), a genome-scale metabolic model of an organism or community that the file does not name. It holds 5 reactions and 6 genes.

1. R11119
   L-Tryptophan + Oxygen => IPA imine + Hydrogen peroxide  (cytosol)
   Genes: K20075 or K20086

2. R11131
   2 IPA imine => Protodeoxyviolaceinic acid  (cytosol)
   Genes: K20087 or K20088

3. protodeoxyviolaceinate,NADPH:O2 oxidoreductase (R11134)
   Protodeoxyviolaceinic acid + NADPH + Oxygen + H+ => Protoviolaceinic acid + NADP+ + H2O  (cytosol)
   Genes: K20089

4. protoviolaceinate,NADPH:O2 oxidoreductase (R11135)
   Protoviolaceinic acid + Oxygen + NADPH + H+ => Violaceinic acid + NADP+ + H2O  (cytosol)
   Genes: K20090

5. R11136
   Violaceinic acid + Oxygen => Violacein + CO2 + H2O  (cytosol)